quinate degradation I in an organism or community that the file does not name
Subsystem of bin_145 (David-Lee86/min-com-choc), a genome-scale metabolic model of an organism or community that the file does not name. It holds 3 reactions and 4 genes.

1. NAD(P)+-independent quinate dehydrogenase
   L-quinate + a quinone → 3-dehydroquinate + a quinol  (cytosol)
   Genes: (bin_145_contig14_106977_107726_-) or (bin_145_contig14_107849_108484_-) or (bin_145_contig14_106123_106905_-)

2. 3-Dehydroquinate hydro-lyase
   3-dehydroquinate → H2O + 3-dehydroshikimate  (cytosol)
   Genes: bin_145_contig15_21538_22158_-

3. 3-Dehydroshikimate hydro-lyase
   3-dehydroshikimate → protocatechuate + H2O  (cytosol)

Genes: bin_145_contig14_106977_107726_-, bin_145_contig14_107849_108484_-, bin_145_contig14_106123_106905_-, bin_145_contig15_21538_22158_-